SRR9275397.asm1 (Gibbons-Lab/2021_microbiome_course_data): Nicotinate and nicotinamide metabolism
Organism: an organism or community that the file does not name
3 reactions and 2 genes.
The model file names no subsystems; reactions are grouped by the subsystem or pathway that their identifiers have in BiGG, VMH, KEGG or MetaCyc, so a group may be only a fragment of its pathway.

- L-Aspartate + Nicotinamide adenine dinucleotide -> 2 H+ + Iminoaspartate + Nicotinamide adenine dinucleotide - reduced in the cytosol. L-aspartate oxidase (EC 1.4.1.21), encoded by k141_78_62 or k141_84_64.
- L-Aspartate + Nicotinamide adenine dinucleotide phosphate -> 2 H+ + Iminoaspartate + Nicotinamide adenine dinucleotide phosphate - reduced in the cytosol. L-aspartate oxidase (EC 1.4.1.21), encoded by k141_78_62 or k141_84_64.
- H+ + Nicotinate + 5-Phospho-alpha-D-ribose 1-diphosphate <-> Nicotinate D-ribonucleotide + Diphosphate in the cytosol. NAPRTase (rev) (EC 2.4.2.11), no gene assigned.